Taurine and hypotaurine metabolism in an organism or community that the file does not name
Subsystem of unknown_taxon_SEED_model (freiburgermsu/CommScores), a genome-scale metabolic model of an organism or community that the file does not name. It holds 3 reactions and 7 genes.
The model file names no subsystems; reactions are grouped by the subsystem or pathway that their identifiers have in BiGG, VMH, KEGG or MetaCyc, so a group may be only a fragment of its pathway.

reaction | equation | compartment | EC | gene rule | PMID
rxn00225_c0: ATP:acetate phosphotransferase | ATP + Acetate ⇌ ADP + Acetylphosphate | cytosol | 2.7.2.1, 2.7.2.15 | EL_S16_assembly.RAST.CDS.1597 or EL_S16_assembly.RAST.CDS.1597_mRNA or EL_S16_assembly.RAST.CDS.2154 | -
rxn00173_c0: acetyl CoA phosphate acetyltransferase | Phosphate + Acetyl-CoA ⇌ CoA + Acetylphosphate | cytosol | 2.3.1.8 | EL_S16_assembly.RAST.CDS.1596 or EL_S16_assembly.RAST.CDS.1765 | -
rxn03630_c0: Taurine, 2-oxoglutarate:O2 oxidoreductase (sulfite-forming) | O2 + 2-Oxoglutarate + Taurine → CO2 + Succinate + Sulfite + Aminoacetaldehyde | cytosol | 1.14.11.17 | EL_S16_assembly.RAST.CDS.4441 or EL_S16_assembly.RAST.CDS.4441_mRNA | -